De Novo Triacylglycerol Biosynthesis TG(18:2(9Z,12Z)/18:1(9Z)/18:3(9Z,12Z,15Z)) (SMP0016095, PW016970)

Organism: Homo sapiens
Category: Metabolite Pathway / Metabolic

Summary
A triglyceride (TG, triacylglycerol, TAG, or triacylglyceride) is an ester derived from glycerol and three fatty acids. Triglycerides are the main constituents of body fat in humans and other animals, as well as vegetable fat. They are also present in the blood to enable the bidirectional transference of adipose fat and blood glucose from the liver, and are a major component of human skin oils. (Wikipedia) De novo biosynthesis of triglycerides is also known as the phosphatidic acid pathway, and it is mainly associated with the liver and adipose tissue. All membrane-localized enzymes are coloured dark green in the image. First, dihydroxyacetone phosphate (or glycerone phosphate) from glycolysis is used by the cytosolic enzyme glycerol-3-phosphate dehydrogenase [NAD(+)] to synthesize sn-glycerol 3-phosphate. Second, the mitochondrial outer membrane enzyme glycerol-3-phosphate acyltransferase esterifies an acyl-group to the sn-1 position of sn-glycerol 3-phosphate to form 1-acyl-sn-glycerol 3-phosphate (lysophosphatidic acid or LPA). The next three steps are localized to the endoplasmic reticulum membrane. The enzyme 1-acyl-sn-glycerol-3-phosphate acyltransferase converts LPA into phosphatidic acid (1,2-diacyl-sn-glycerol 3-phosphate) by esterifying an acyl-group to the sn-2 position of the glycerol backbone. Next, magnesium-dependent phosphatidate phosphatase catalyzes the conversion of phosphatidic acid into diacylglycerol. Last, the enzyme diacylglycerol O-acyltransferase synthesizes triacylglycerol from diacylglycerol and a fatty acyl-CoA.

Proteins
1-acyl-sn-glycerol-3-phosphate acyltransferase alpha (AGPAT1, Q99943); Diacylglycerol O-acyltransferase 1 (DGAT1, O75907); Glycerol-3-phosphate acyltransferase 1, mitochondrial (GPAM, Q9HCL2); Glycerol-3-phosphate dehydrogenase [NAD(+)], cytoplasmic (GPD1, P21695); Phosphatidate phosphatase LPIN1 (LPIN1, Q14693)

Metabolites
Coenzyme A; DG(18:2(9Z,12Z)/18:1(9Z)/0:0); Dihydroxyacetone phosphate; Glycerol 3-phosphate; Hydrogen Ion; LPA(18:2(9Z,12Z)/0:0); Linoleoyl-CoA; NAD; NADH; Oleoyl-CoA; PA(18:2(9Z,12Z)/18:1(9Z)); Phosphate; TG(18:2(9Z,12Z)/18:1(9Z)/18:3(9Z,12Z,15Z))[iso6]; Water; alpha-Linolenoyl-CoA

Reactions
1. NADH + Dihydroxyacetone phosphate + Hydrogen Ion => NAD + Glycerol 3-phosphate; catalyst: Glycerol-3-phosphate dehydrogenase [NAD(+)], cytoplasmic (GPD1)
2. Linoleoyl-CoA + Glycerol 3-phosphate => Coenzyme A + LPA(18:2(9Z,12Z)/0:0); catalyst: Glycerol-3-phosphate acyltransferase 1, mitochondrial (GPAM)
3. Oleoyl-CoA + LPA(18:2(9Z,12Z)/0:0) => Coenzyme A + PA(18:2(9Z,12Z)/18:1(9Z)); catalyst: 1-acyl-sn-glycerol-3-phosphate acyltransferase alpha (AGPAT1)
4. Water + PA(18:2(9Z,12Z)/18:1(9Z)) => DG(18:2(9Z,12Z)/18:1(9Z)/0:0) + Phosphate; catalyst: Phosphatidate phosphatase LPIN1 (LPIN1)
5. DG(18:2(9Z,12Z)/18:1(9Z)/0:0) + alpha-Linolenoyl-CoA => Coenzyme A + TG(18:2(9Z,12Z)/18:1(9Z)/18:3(9Z,12Z,15Z))[iso6]; catalyst: Diacylglycerol O-acyltransferase 1 (DGAT1)

Linked pathways
Glycolysis via Dihydroxyacetone phosphate

References
PMID 18238778, PMID 21873652, PMID 16214399, PMID 8944226, PMID 24549054, PMID 7772607, PMID 14702039, PMID 17974005